output_orthofinder_from_sf301 (PaulineGHG/aucomana): L-homoserine biosynthesis
Organism: an organism or community that the file does not name
3 reactions and 4 genes.

- NADP+ + L-aspartate 4-semialdehyde + phosphate <=> L-aspartyl-4-phosphate + NADPH + H+ in the cytosol. aspartate-semialdehyde dehydrogenase, encoded by EcHS_A3633.
- L-aspartate + ATP => L-aspartyl-4-phosphate + ADP in the cytosol. aspartokinase III, encoded by (EcHS_A4174) or (EcHS_A0003) or (EcHS_A4263).
- L-aspartate 4-semialdehyde + NAD(P)H + H+ => L-homoserine + NAD(P)+ in the cytosol. aspartokinase I, homoserine dehydrogenase I, encoded by (EcHS_A4174) or (EcHS_A0003).

Genes: EcHS_A3633, EcHS_A4174, EcHS_A0003, EcHS_A4263